One subsystem of ModelinRefCondition_db4p (SystemsBioinformatics/cbmpy), a genome-scale metabolic model of an organism or community that the file does not name: 5 reactions.
The model file names no subsystems; reactions are grouped by the subsystem or pathway that their identifiers have in BiGG, VMH, KEGG or MetaCyc, so a group may be only a fragment of its pathway.

1. 2-dehydro-3-deoxy-phosphogluconate aldolase, EC 4.1.3.16, 4.1.3.42
   4-Hydroxy-2-oxoglutarate <=> Pyruvate + Glyoxylate  (cytosol)

2. serine-glyoxilate aminotransferase, EC 2.6.1.45
   Glyoxylate + L-Serine <=> Glycine + Hydroxypyruvate  (cytosol)

3. glyoxylate dehydrogenase, EC 1.2.3.5
   O2 + H2O + Glyoxylate <=> H+ + Hydrogen peroxide + Oxalate  (cytosol)

4. Glycolate oxidase, EC 1.1.3.15
   O2 + Glycolate => Hydrogen peroxide + Glyoxylate  (cytosol)

5. Formate Dehydrogenase (ferrocytochrome c6) (periplasm)
   2 Ferricytochrome c6 [periplasm] + Formate [cytosol] => H+ [cytosol] + CO2 [cytosol] + 2 Ferrocytochrome c6 [periplasm]

Subsystem: Glyoxylate and dicarboxylate metabolism